Pathway: Non-homologous end-joining - Virgibacillus sp. SK37
KEGG pathway vir03450
Organism: Virgibacillus sp. SK37 (Prokaryotes > Bacteria > Bacilli > Virgibacillus)
Derived from the reference map by orthology, which does not show that the pathway is active here.
Class: Genetic Information Processing > Replication and repair

Genes:
X953_17610: DNA repair protein [K10979]
X953_17615: ATP-dependent DNA ligase [K01971; EC 6.5.1.1]
